283165.4 (emmamglass/PATHGENN): Transport
Organism: Bartonella quintana str. Toulouse
39 reactions.
The model file names no subsystems; reactions are grouped by the subsystem or pathway that their identifiers have in BiGG, VMH, KEGG or MetaCyc, so a group may be only a fragment of its pathway.

- Tetrathionate [extracellular] + methymenaquinol 7 [extracellular] <=> methylmenaquinone 7 [cytosol] + 2 H2S2O3 [cytosol]. Tetrathionate Reductase, no gene assigned.
- 2 Co3+ [extracellular] + methymenaquinol 7 [extracellular] <=> 2 H+ [cytosol] + 2 Co2+ [cytosol] + methylmenaquinone 7 [cytosol]. Co(III) Reductase: S. oneidensis, no gene assigned.
- Co2+ [extracellular] + H2O [extracellular] + ATP [cytosol] <=> ADP [cytosol] + Phosphate [cytosol] + H+ [cytosol] + Co2+ [cytosol]. Rxnbwi-115367.Ce, no gene assigned.
- Sulfite [extracellular] + 3 methymenaquinol 7 [extracellular] <=> 3 H2O [cytosol] + H2S [cytosol] + 3 methylmenaquinone 7 [cytosol]. Sulfite Reductase (methylmenaquinone), no gene assigned.
- H2O [extracellular] <=> H2O [cytosol]. Trans-Rxnbwi-115401.Ce.Maizeexp.Oh_Oh, no gene assigned.
- hexacosanoate [extracellular] <=> hexacosanoate [cytosol]. fatty acid peroxisomal transport, no gene assigned.
- H+ [extracellular] + Sulfite [extracellular] <=> H+ [cytosol] + Sulfite [cytosol]. sulfate transport exchange via proton symport, no gene assigned.
- Ca2+ [extracellular] + H+ [extracellular] <=> Ca2+ [cytosol] + H+ [cytosol]. calcium transport in/out via proton antiporter (EC 2.A.19.-.-), no gene assigned.
- Squalene 2,3-oxide [extracellular] <=> Squalene 2,3-oxide [cytosol]. Squalene-2,3-epoxide endoplamic reticular transport, no gene assigned.
- gly-L-asn [extracellular] <=> gly-L-asn [cytosol]. Dipeptide transport (gly-asn), no gene assigned.
- Phosphatidylethanolamine [extracellular] <=> Phosphatidylethanolamine [cytosol]. phosphatidylethanolamine mitochondrial transport, yeast-specific, no gene assigned.
- 2 H+ [extracellular] + K+ [extracellular] <=> 2 H+ [cytosol] + K+ [cytosol]. electrogenic potassium:proton antiport, no gene assigned.
- Dethiobiotin [extracellular] <=> Dethiobiotin [cytosol]. Transport of dethiobiotin, mitochondrial, no gene assigned.
- Urocanate [extracellular] + H+ [extracellular] <=> H+ [cytosol] + Urocanate [cytosol]. Urocanate transport via proton symport, no gene assigned.
- Episterol [extracellular] <=> Episterol [cytosol]. ATP-dependent permease AUS1, no gene assigned.
- TPP [extracellular] <=> TPP [cytosol]. Mitochondrial thiamine pyrophosphate carrier 1, no gene assigned.
- Mn2+ [extracellular] + H+ [extracellular] <=> Mn2+ [cytosol] + H+ [cytosol]. manganese transport in via proton symport (EC 2.A.55.-.-), no gene assigned.
- L-met-L-ala [extracellular] <=> L-met-L-ala [cytosol]. Dipeptide transport (met-ala), no gene assigned.
- 2 H+ [extracellular] + Mg [extracellular] <=> 2 H+ [cytosol] + Mg [cytosol]. magnesium (Mg+2) transport in/out via proton antiport (periplasm), no gene assigned.
- 2 H+ [extracellular] + 2 L-Leucine [extracellular] <=> 2 H+ [cytosol] + 2 L-Leucine [cytosol]. Cotransport of L-leucine and H+, no gene assigned.
- 2 H+ [extracellular] + 2 L-Histidine [extracellular] <=> 2 H+ [cytosol] + 2 L-Histidine [cytosol]. Cotransport of L-histidine and H+, no gene assigned.
- L-Lysine [extracellular] + H+ [extracellular] <=> L-Lysine [cytosol] + H+ [cytosol]. L-Lysine Transport Out Via Proton Antiport Reversible, no gene assigned.
- 2 L-Phenylalanine [extracellular] + 2 H+ [extracellular] <=> 2 L-Phenylalanine [cytosol] + 2 H+ [cytosol]. Cotransport of L-phenylalanine and H+, no gene assigned.
- L-Asparagine [extracellular] + Na+ [extracellular] <=> L-Asparagine [cytosol] + Na+ [cytosol]. Asparagine/Na+ symporter, no gene assigned.
- L-Isoleucine [extracellular] + Na+ [extracellular] <=> L-Isoleucine [cytosol] + Na+ [cytosol]. L-Isoleucine Transport In Via Sodium Symport, no gene assigned.
- L-Valine [extracellular] + Na+ [extracellular] <=> L-Valine [cytosol] + Na+ [cytosol]. L-Valine Transport In Via Sodium Symport, no gene assigned.
- L-Glutamate [extracellular] + L-Proline [extracellular] <=> L-Glutamate [cytosol] + L-Proline [cytosol]. -, no gene assigned.
- 2 Cl- [extracellular] + H+ [extracellular] <=> H+ [cytosol] + 2 Cl- [cytosol]. Chloride/Proton Antiport, no gene assigned.
- 2 H+ [extracellular] + 2 L-Cysteine [extracellular] <=> 2 H+ [cytosol] + 2 L-Cysteine [cytosol]. Cotransport of L-cysteine and H+, no gene assigned.
- 2 Glycine [extracellular] + 2 H+ [extracellular] <=> 2 Glycine [cytosol] + 2 H+ [cytosol]. Cotransport of L-glycine and H+, no gene assigned.
- 2 L-Serine [extracellular] + 2 H+ [extracellular] <=> 2 L-Serine [cytosol] + 2 H+ [cytosol]. Cotransport of L-serine and H+, no gene assigned.
- L-Arginine [extracellular] + L-Glutamine [extracellular] <=> L-Arginine [cytosol] + L-Glutamine [cytosol]. sodium independent glutamine/arginine exchange, no gene assigned.
- L-Tryptophan [extracellular] + H+ [extracellular] <=> L-Tryptophan [cytosol] + H+ [cytosol]. Trans-Rxnbwi-115637.Ce.Maizeexp.Trp_Trp (EC 2.A.3.1.-), no gene assigned.
- L-Aspartate [extracellular] + Na+ [extracellular] <=> L-Aspartate [cytosol] + Na+ [cytosol]. Aspartate:Na+ symporter, no gene assigned.
- L-Threonine [extracellular] + Na+ [extracellular] <=> L-Threonine [cytosol] + Na+ [cytosol]. L-threonine  via sodium symport (periplasm), no gene assigned.
- D-Glucose [extracellular] + Phosphoenolpyruvate [cytosol] => Pyruvate [cytosol] + D-glucose-6-phosphate [cytosol]. D-Glucose Transport Via Pep:Pyr Pts, no gene assigned.
- L-Tyrosine [extracellular] + H+ [extracellular] <=> H+ [cytosol] + L-Tyrosine [cytosol]. Trans-Rxnbwi-115637.Ce.Maizeexp.Tyr_Tyr (EC 2.A.3.1.-), no gene assigned.
- 2 L-Alanine [extracellular] + 2 H+ [extracellular] <=> 2 L-Alanine [cytosol] + 2 H+ [cytosol]. Cotransport of L-alanine and H+, no gene assigned.
- 2 L-Methionine [extracellular] + 2 H+ [extracellular] <=> 2 L-Methionine [cytosol] + 2 H+ [cytosol]. Cotransport of L-methionine and H+, no gene assigned.